One subsystem of 936153.3 (emmamglass/PATHGENN), a genome-scale metabolic model of Enterococcus faecalis 62: 6 reactions and 18 genes.
The model file names no subsystems; reactions are grouped by the subsystem or pathway that their identifiers have in BiGG, VMH, KEGG or MetaCyc, so a group may be only a fragment of its pathway.
Identifiers like aon:DEH84_11885 are KEGG genes, often of other species, which seem to stand in for this genome's matching genes.

1. Hexokinase, EC 2.7.1.1, 2.7.1.2
   D-Glucose + ATP ⇌ ADP + H+ + D-glucose-6-phosphate  (cytosol)
   Genes: aon:DEH84_11885 or efl:EF62_2940 or myl:C3E77_01360 or rgu:A4W93_04245 or masw:AM586_23275 or rdp:RD2015_3675 or ptx:ABW99_20025 or tsh:Tsac_1630 or ljo:LJ_0195 or pts:CUJ90_03820 or bub:BW23_781

2. Dttp:Alpha-D-Glucose-1-Phosphate Thymidylyltransferase, EC 2.7.7.24
   Glucose-1-phosphate + TTP ⇌ PPi + dTDPglucose  (cytosol)
   Genes: efa:EF2194 or xyl:ET495_09035

3. Dtdp-Glucose 4,6-Dehydratase, EC 4.2.1.46
   dTDPglucose → dTDP-4-oxo-6-deoxy-D-glucose + H2O  (cytosol)
   Genes: efl:EF62_2487

4. dTDP-4-dehydro-6-deoxy-D-glucose 3,5-epimerase, EC 5.1.3.13
   dTDP-4-oxo-6-deoxy-D-glucose ⇌ dTDP-4-oxo-L-rhamnose  (cytosol)
   Genes: efl:EF62_2488

5. Dtdp-4-Dehydrorhamnose Reductase, EC 1.1.1.133
   NADPH + H+ + dTDP-4-oxo-L-rhamnose ⇌ dTDP-rhamnose + NADP  (cytosol)
   Genes: efl:EF62_2486

6. Myo-Inositol-1(Or 4)-Monophosphatase, EC 3.1.3.25
   Inositol 3-phosphate + H2O → Phosphate + L-Inositol  (cytosol)
   Genes: eat:EAT1b_2794 or efl:EF62_2680

Genes: aon:DEH84_11885, efl:EF62_2940, myl:C3E77_01360, rgu:A4W93_04245, masw:AM586_23275, rdp:RD2015_3675, ptx:ABW99_20025, tsh:Tsac_1630, ljo:LJ_0195, pts:CUJ90_03820, bub:BW23_781, efl:EF62_2487, efa:EF2194, xyl:ET495_09035, eat:EAT1b_2794, efl:EF62_2680, efl:EF62_2488, efl:EF62_2486

Subsystem: Streptomycin biosynthesis